Galactose metabolism in an organism or community that the file does not name
Subsystem of SRR9219922.asm1 (Gibbons-Lab/2021_microbiome_course_data), a genome-scale metabolic model of an organism or community that the file does not name. It holds 7 reactions and 8 genes.
The model file names no subsystems; reactions are grouped by the subsystem or pathway that their identifiers have in BiGG, VMH, KEGG or MetaCyc, so a group may be only a fragment of its pathway.

reaction | equation | compartment | EC | gene rule | PMID
GAL6PI: Galactose-6-phosphate isomerase | D-Galactose 6-phosphate <=> D-Tagatose 6-phosphate | cytosol | - | k141_209_4 | -
CT6PT | CTP + D-Tagatose 6-phosphate => CDP + H+ + D-Tagatose 1,6-biphosphate | cytosol | - | k141_208_11 or k141_374_2 | -
IT6PT | ITP + D-Tagatose 6-phosphate => H+ + IDP + D-Tagatose 1,6-biphosphate | cytosol | - | k141_353_2 | -
UT6PT | D-Tagatose 6-phosphate + UTP => H+ + D-Tagatose 1,6-biphosphate + UDP | cytosol | - | k141_208_11 or k141_374_2 | -
GALM2: Aldose 1-epimerase (galactose) | Beta D-Galactose => D-Galactose | cytosol | 5.1.3.3 | k141_374_3 or k141_408_78 | -
GALT: Galactose 1 phosphate uridylyltransferase | Alpha-D-Galactose 1-phosphate + H+ + UTP <=> Diphosphate + UDPgalactose | cytosol | 2.7.7.10, 2.7.7.64 | k141_367_98 | -
RAFGH: Raffinose galactohydrolase | H2O + Raffinose => D-Galactose + Sucrose | cytosol | 3.2.1.22 | k141_102_70 | -

Genes: k141_208_11, k141_374_2, k141_209_4, k141_374_3, k141_408_78, k141_367_98, k141_353_2, k141_102_70